Pentose and glucuronate interconversions - Sphingobacterium sp. B29
KEGG pathway sphn00040
Organism: Sphingobacterium sp. B29 (Prokaryotes > Bacteria > Bacteroidota > Sphingobacterium)
Derived from the reference map by orthology, which does not show that the pathway is active here.
Class: Metabolism > Carbohydrate metabolism

Galacturonate degradation, bacteria, galacturonate => pyruvate + glyceraldehyde-3P (module M00631, complete in this genome):
Step 1: D-Galacturonate <=> D-Tagaturonate (R01983, EC 5.3.1.12). Catalysed by glucuronate isomerase: BV902_00260.
Step 2: D-Tagaturonate => D-Altronate. D-Altronate + NAD+ <=> D-Tagaturonate + NADH + H+ (R02555, EC 1.1.1.58). Catalysed by tagaturonate reductase: BV902_00250.
Step 3: D-Altronate => 2-Dehydro-3-deoxy-D-gluconate. D-Altronate <=> 2-Dehydro-3-deoxy-D-gluconate + H2O (R01540, EC 4.2.1.7). Catalysed by altronate hydrolase: BV902_00255, BV902_22855.
Step 4: 2-Dehydro-3-deoxy-D-gluconate <=> 2-Dehydro-3-deoxy-6-phospho-D-gluconate. ATP + 2-Dehydro-3-deoxy-D-gluconate <=> ADP + 2-Dehydro-3-deoxy-6-phospho-D-gluconate (R01541, EC 2.7.1.45). Catalysed by 2-dehydro-3-deoxygluconokinase: BV902_00265.
Step 5: 2-Dehydro-3-deoxy-6-phospho-D-gluconate <=> Pyruvate + D-Glyceraldehyde 3-phosphate. 2-Dehydro-3-deoxy-6-phospho-D-gluconate <=> D-Glyceraldehyde 3-phosphate + Pyruvate (R05605, EC 4.1.2.14). Catalysed by 2-dehydro-3-deoxyphosphogluconate aldolase / (4S)-4-hydroxy-2-oxoglutarate aldolase: BV902_00270.

Further reactions:
UDP-glucose <=> UDP-glucuronate. UDP-glucose + H2O + 2 NAD+ <=> UDP-glucuronate + 2 NADH + 2 H+ (R00286, EC 1.1.1.22). Catalysed by UDPglucose 6-dehydrogenase: BV902_02190.
D-Xylulose <=> D-Xylulose 5-phosphate. ATP + D-Xylulose <=> ADP + D-Xylulose 5-phosphate (R01639, EC 2.7.1.17). Catalysed by xylulokinase: BV902_22730.
Pectin => Pectate. Pectin + n H2O <=> n Methanol + Pectate (R02362, EC 3.1.1.11). Catalysed by pectinesterase: BV902_00230, BV902_10885, BV902_10930.
D-Glucuronate <=> D-Fructuronate (R01482, EC 5.3.1.12). Catalysed by glucuronate isomerase: BV902_00260.
D-Mannonate <=> 2-Dehydro-3-deoxy-D-gluconate. D-Mannonate <=> 2-Dehydro-3-deoxy-D-gluconate + H2O (R05606, EC 4.2.1.8). Catalysed by mannonate dehydratase: BV902_09455.
L-Xylulose <=> L-Lyxose (R01906, EC 5.3.1.-). Catalysed by L-rhamnose isomerase / sugar isomerase: BV902_25600.
2,5-Dioxopentanoate => 2-Oxoglutarate. 2,5-Dioxopentanoate + NADP+ + H2O <=> 2-Oxoglutarate + NADPH + H+ (R00264, EC 1.2.1.26). Catalysed by 2,5-dioxopentanoate dehydrogenase: BV902_10360.
D-Xylose <=> D-Xylulose (R01432, EC 5.3.1.5). Catalysed by xylose isomerase: BV902_22725.
5-Dehydro-4-deoxy-D-glucuronate <=> (4S)-4,6-Dihydroxy-2,5-dioxohexanoate (R04383, EC 5.3.1.17). Catalysed by 4-deoxy-L-threo-5-hexosulose-uronate ketol-isomerase: BV902_01370.
4-Deoxy-L-threo-hex-4-enopyranuronate <=> 5-Dehydro-4-deoxy-D-glucuronate (R13196, EC 4.2.99.25). Catalysed by unsaturated pyranuronate lyase: BV902_10070.
2-Dehydro-3-deoxy-D-gluconate <=> (4S)-4,6-Dihydroxy-2,5-dioxohexanoate. 2-Dehydro-3-deoxy-D-gluconate + NAD+ <=> (4S)-4,6-Dihydroxy-2,5-dioxohexanoate + NADH + H+ (R01542, EC 1.1.1.127). Catalysed by 2-dehydro-3-deoxy-D-gluconate 5-dehydrogenase: BV902_01360.
D-Ribulose 5-phosphate <=> D-Xylulose 5-phosphate (R01529, EC 5.1.3.1). Catalysed by ribulose-phosphate 3-epimerase: BV902_16370.
D-Ribulose <=> D-Ribulose 5-phosphate. ATP + D-Ribulose <=> ADP + D-Ribulose 5-phosphate (R01526, EC 2.7.1.16). Catalysed by L-ribulokinase: BV902_25890.
L-Arabinose <=> L-Ribulose (R01761, EC 5.3.1.4). Catalysed by L-arabinose isomerase: BV902_25880.
L-Ribulose <=> L-Ribulose 5-phosphate. ATP + L-Ribulose <=> ADP + L-Ribulose 5-phosphate (R02439, EC 2.7.1.16). Catalysed by L-ribulokinase: BV902_25890.
L-Ribulose 5-phosphate <=> L-Xylulose 5-phosphate (R03244, EC 5.1.3.22). Catalysed by L-ribulose-5-phosphate 3-epimerase: BV902_25740.
L-Ribulose 5-phosphate <=> D-Xylulose 5-phosphate (R05850, EC 5.1.3.4). Catalysed by L-ribulose-5-phosphate 4-epimerase: araD (BV902_25885).

Modules complete in this genome:
Galacturonate degradation, bacteria, galacturonate => pyruvate + glyceraldehyde-3P (M00631)
